Cardiolipin Biosynthesis CL(12:0/14:1(11Z)/20:0/20:1(13Z)) (PW006528)

Organism: Saccharomyces cerevisiae S288C
Source: YMDB

Reactions of these enzymes among the pathway's metabolites
1. PA(12:0/14:1(11Z)) + Hydrogen Ion + Cytidine triphosphate => Pyrophosphate + CDP-DG(12:0/14:1(11Z)); enzyme: Phosphatidate cytidylyltransferase (CDS1), Phosphatidate cytidylyltransferase, mitochondrial (TAM41)
2. CDP-DG(12:0/14:1(11Z)) + Glycerol 3-phosphate => PGP(16:0/16:0) + Hydrogen Ion + Cytidine monophosphate; enzyme: CDP-diacylglycerol--glycerol-3-phosphate 3-phosphatidyltransferase (PGS1)
3. PGP(16:0/16:0) + water => phosphate + PG(16:0/16:0); enzyme: Phosphatidylglycerophosphatase GEP4, mitochondrial (GEP4)
4. PG(16:0/16:0) + CDP-DG(20:0/20:1(13Z)) => Cytidine monophosphate + Hydrogen Ion + CL(12:0/14:1(11Z)/20:0/20:1(13Z)); enzyme: Cardiolipin synthase (CRD1)
5. CL(12:0/14:1(11Z)/20:0/20:1(13Z)) => 1-MLCL(0:0/16:0/16:0/16:0); enzyme: Cld1p (N1P9W4)
6. 2-MLCL(16:0/16:0/16:0/0:0) => CL(12:0/14:1(11Z)/20:0/20:1(13Z)); enzyme: Taz1p (N1NWI7)

Proteins
Probable 1-acyl-sn-glycerol-3-phosphate acyltransferase (SLC1, YDL052C, P33333); Glycerol-3-phosphate O-acyltransferase 1 (GPT1, YBL011W, P32784); Glycerol-3-phosphate O-acyltransferase 2 (GPT2, YKR067W, P36148); Lysophospholipid acyltransferase (ALE1, YOR175C, Q08548); CDP-diacylglycerol--glycerol-3-phosphate 3-phosphatidyltransferase (PGS1, YCL004W, P25578); Phosphatidate cytidylyltransferase (CDS1, YBR029C, P38221); Cardiolipin synthase (CRD1, YDL142C, Q07560); Lipase 5 (TGL5, YOR081C, Q12043); Lipase 4 (TGL4, YKR089C, P36165); Phosphatidylglycerophosphatase GEP4, mitochondrial (GEP4, YHR100C, P38812); Taz1p (N1NWI7); Cld1p (N1P9W4); Mitochondrial distribution and morphology protein 35 (MDM35, YKL053C-A, O60200); Mitochondrial distribution and morphology protein 10 (MDM10, YAL010C, P18409); Maintenance of mitochondrial morphology protein 1 (MMM1, YLL006W, P41800); Mitochondrial distribution and morphology protein 34 (MDM34, YGL219C, P53083); Phosphatidate cytidylyltransferase, mitochondrial (TAM41, YGR046W, P53230); Protein UPS1, mitochondrial (UPS1, YLR193C, Q05776); Lysophosphatidic acid:oleoyl-CoA acyltransferase 1 (LOA1, YPR139C, Q06508); Mitochondrial distribution and morphology protein 12 (MDM12, YOL009C, Q92328)

Metabolites
Coenzyme A; Glycerol 3-phosphate; Pyrophosphate; LPA(16:0/0:0); Cytidine triphosphate; Palmityl-CoA; Dihydroxyacetone phosphate; Cytidine monophosphate; NADPH; NADP; hexadec-2-enoyl-CoA; palmitoyl-CoA; hydron; water; phosphate; PA(16:0/16:1(9Z)); CL(12:0/14:1(11Z)/20:0/20:1(13Z)); 1-MLCL(0:0/16:0/16:0/16:0); 2-MLCL(16:0/16:0/16:0/0:0); CDP-DG(12:0/14:1(11Z)); CDP-DG(20:0/20:1(13Z)); PA(12:0/14:1(11Z)); PGP(16:0/16:0); PG(16:0/16:0); Glycerone phosphate